octane oxidation in an organism or community that the file does not name
Subsystem of C_beijerinckii_791 (DriesClose/Validation-PaRMMoSaHN), a genome-scale metabolic model of an organism or community that the file does not name. It holds 57 reactions and 6 genes.

- H2O + NADP + 2,5-Dioxopentanoate <=> 2 H+ + 2-Oxoglutarate + NADPH in the cytosol. 2,5-dioxopentanoate:NADP+ 5-oxidoreductase (EC 1.2.1.26), encoded by HFBJIN_04055 or HFBJIN_10130 or HFBJIN_11770 or HFBJIN_13430 or HFBJIN_25270. KEGG R00264; MetaNetX MNXR106443.
- H2O + NAD + Acetaldehyde => 2 H+ + NADH + Acetate in the cytosol. Acetaldehyde:NAD+ oxidoreductase (EC 1.2.1.5), encoded by HFBJIN_04055 or HFBJIN_10130 or HFBJIN_11770 or HFBJIN_13430 or HFBJIN_25270. KEGG R00710; MetaNetX MNXR95749.
- 2 H+ + NADH + beta-Alanine <=> H2O + NAD + 3-Aminopropanal in the cytosol. 3-aminopropanal:NAD+ oxidoreductase (EC 1.2.1.5), encoded by HFBJIN_04055 or HFBJIN_10130 or HFBJIN_11770 or HFBJIN_13430 or HFBJIN_25270. KEGG R00904; MetaNetX MNXR95748.
- ATP + CoA + Butyrate => PPi + H+ + AMP + Butyryl-CoA in the cytosol. Butanoate:CoA ligase (AMP-forming) (EC 6.2.1.3), encoded by HFBJIN_10905. KEGG R01176; MetaNetX MNXR106852.
- ATP + CoA + Palmitate => PPi + H+ + AMP + Palmitoyl-CoA in the cytosol. Palmitate:CoA ligase (AMP-forming) (EC 6.2.1.3), encoded by HFBJIN_10905. KEGG R01280; MetaNetX MNXR99153.
- H2O + NAD + D-Glyceraldehyde => 2 H+ + NADH + Glycerate in the cytosol. D-Glyceraldehyde:NAD+ oxidoreductase (EC 1.2.1.3, 1.1.1.70), encoded by HFBJIN_04055 or HFBJIN_10130 or HFBJIN_11770 or HFBJIN_13430 or HFBJIN_25270. KEGG R01752; MetaNetX MNXR100310.
- H2O + NADP + 4-Aminobutanal => 2 H+ + NADPH + GABA in the cytosol. 4-Aminobutyraldehyde:NAD+ oxidoreductase (EC 1.2.1.3, 1.1.1.70), encoded by HFBJIN_04055 or HFBJIN_10130 or HFBJIN_11770 or HFBJIN_13430 or HFBJIN_25270. KEGG R01986; MetaNetX MNXR94991.
- H2O + NAD + 4-Aminobutanal => 2 H+ + NADH + GABA in the cytosol. 4-aminobutanal:NAD+ 1-oxidoreductase (EC 1.2.1.19, 1.5.1.35), encoded by HFBJIN_04055 or HFBJIN_10130 or HFBJIN_11770 or HFBJIN_13430 or HFBJIN_25270. KEGG R02549; MetaNetX MNXR95191.
- H2O + NAD + Indoleacetaldehyde <=> 2 H+ + NADH + Indoleacetate in the cytosol. Indole-3-acetaldehyde:NAD+ oxidoreductase (EC 1.2.1.3, 1.1.1.70), encoded by HFBJIN_04055 or HFBJIN_10130 or HFBJIN_11770 or HFBJIN_13430 or HFBJIN_25270. KEGG R02678; MetaNetX MNXR95744.
- H2O + NAD + 2-Propyn-1-al <=> 2 H+ + NADH + Propynoate in the cytosol. 2-Propyn-1-al:NAD+ oxidoreductase (EC 1.2.1.3, 1.1.1.70), encoded by HFBJIN_04055 or HFBJIN_10130 or HFBJIN_11770 or HFBJIN_13430 or HFBJIN_25270. KEGG R02940; MetaNetX MNXR107839.
- 2 H2O + NAD + Glucurone => 3 H+ + NADH + D-Glucarate in the cytosol. D-Glucuronolactone:NAD+ oxidoreductase (EC 1.2.1.3, 1.1.1.70), encoded by HFBJIN_04055 or HFBJIN_10130 or HFBJIN_11770 or HFBJIN_13430 or HFBJIN_25270. KEGG R02957; MetaNetX MNXR95753.
- H2O + NAD + 4-Trimethylammoniobutanal <=> 2 H+ + NADH + gamma-butyrobetaine in the cytosol. 4-Trimethylammoniobutanal:NAD+ 1-oxidoreductase (EC 1.2.1.47), encoded by HFBJIN_04055 or HFBJIN_10130 or HFBJIN_11770 or HFBJIN_13430 or HFBJIN_25270. KEGG R03283; MetaNetX MNXR108074.
- H2O + NAD + Protocatechuatealdehyde <=> 2 H+ + NADH + Homoprotocatechuate in the cytosol. 3,4-Dihydroxyphenylacetaldehyde:NAD+ oxidoreductase (EC 1.2.1.29), encoded by HFBJIN_04055 or HFBJIN_10130 or HFBJIN_11770 or HFBJIN_13430 or HFBJIN_25270. KEGG R03300; MetaNetX MNXR94831.
- H2O + NAD + 3-Oxo-2-methylpropanoate <=> 2 H+ + NADH + Methylmalonate in the cytosol. (S)-Methylmalonate semialdehyde:NAD+ oxidoreductase (EC 1.2.1.3, 1.1.1.70), encoded by HFBJIN_04055 or HFBJIN_10130 or HFBJIN_11770 or HFBJIN_13430 or HFBJIN_25270.
- H2O + NAD + Imidazole acetaldehyde <=> 2 H+ + NADH + 4-Imidazoleacetate in the cytosol. Imidazole acetaldehyde:NAD+ oxidoreductase (EC 1.2.1.3, 1.1.1.70), encoded by HFBJIN_04055 or HFBJIN_10130 or HFBJIN_11770 or HFBJIN_13430 or HFBJIN_25270. KEGG R04065; MetaNetX MNXR95745.
- H2O + NAD + 3alpha,7alpha-Dihydroxy-5beta-cholestan-26-al <=> 2 H+ + NADH + 3alpha,7alpha-Dihydroxy-5beta-cholestanate in the cytosol. 3alpha,7alpha-Dihydroxy-5beta-cholestan-26-al:NAD+ oxidoreductase (EC 1.2.1.3, 1.1.1.70), encoded by HFBJIN_04055 or HFBJIN_10130 or HFBJIN_11770 or HFBJIN_13430 or HFBJIN_25270. KEGG R04506; MetaNetX MNXR108934.
- H2O + NAD + 3,4-Dihydroxymandelaldehyde <=> 2 H+ + NADH + Dihydroxymandelic acid in the cytosol. 3,4-Dihydroxymandelaldehyde:NAD+ oxidoreductase (EC 1.2.1.5), encoded by HFBJIN_04055 or HFBJIN_10130 or HFBJIN_11770 or HFBJIN_13430 or HFBJIN_25270. KEGG R04882; MetaNetX MNXR109188.
- H2O + NAD + 3-Methoxy-4-hydroxyphenylglycolaldehyde <=> 2 H+ + NADH + Vanillylmandelic acid in the cytosol. 3-Methoxy-4-hydroxyphenylglycolaldehyde:NAD+ oxidoreductase (EC 1.2.1.5), encoded by HFBJIN_04055 or HFBJIN_10130 or HFBJIN_11770 or HFBJIN_13430 or HFBJIN_25270. KEGG R04891; MetaNetX MNXR109196.
- H2O + NAD + 5-Hydroxyindoleacetaldehyde <=> 2 H+ + NADH + 5-Hydroxyindoleacetate in the cytosol. 5-Hydroxyindoleacetaldehyde:NAD+ oxidoreductase (EC 1.2.1.3, 1.1.1.70), encoded by HFBJIN_04055 or HFBJIN_10130 or HFBJIN_11770 or HFBJIN_13430 or HFBJIN_25270. KEGG R04903; MetaNetX MNXR109205.
- H2O + NAD + N4-Acetylaminobutanal <=> 2 H+ + NADH + 4-Acetamidobutanoate in the cytosol. N4-Acetylaminobutanal:NAD+ oxidoreductase (EC 1.2.1.3, 1.1.1.70), encoded by HFBJIN_04055 or HFBJIN_10130 or HFBJIN_11770 or HFBJIN_13430 or HFBJIN_25270. KEGG R05050; MetaNetX MNXR101805.
- H2O + NAD + 2-Chloroethanal <=> 2 H+ + NADH + Chloroacetic acid in the cytosol. Chloroacetaldehyde:NAD+ oxidoreductase (EC 1.2.1.3, 1.1.1.70), encoded by HFBJIN_04055 or HFBJIN_10130 or HFBJIN_11770 or HFBJIN_13430 or HFBJIN_25270. KEGG R05286; MetaNetX MNXR109457.
- H2O + NAD + Perillaldehyde <=> 2 H+ + NADH + Perillic acid in the cytosol. Aldehyde:NAD+ oxidoreductase (EC 1.2.1.3, 1.1.1.70), encoded by HFBJIN_04055 or HFBJIN_10130 or HFBJIN_11770 or HFBJIN_13430 or HFBJIN_25270. KEGG R06366; MetaNetX MNXR110183.
- ATP + CoA + fa1 => PPi + AMP + fa1coa in the cytosol. FACOAL140(ISO) (EC 6.2.1.3), encoded by HFBJIN_10905.
- ATP + CoA + fa4 => PPi + AMP + fa4coa in the cytosol. FACOAL150(anteiso) (EC 6.2.1.3), encoded by HFBJIN_10905.
- ATP + CoA + fa3 => PPi + AMP + fa3coa in the cytosol. FACOAL150(ISO) (EC 6.2.1.3), encoded by HFBJIN_10905.
- ATP + CoA + fa6 => PPi + AMP + fa6coa in the cytosol. FACOAL160(ISO) (EC 6.2.1.3), encoded by HFBJIN_10905.
- ATP + CoA + fa12 => PPi + AMP + fa12coa in the cytosol. FACOAL170(anteiso) (EC 6.2.1.3), encoded by HFBJIN_10905.
- ATP + CoA + fa11 => PPi + AMP + fa11coa in the cytosol. FACOAL170(ISO) (EC 6.2.1.3), encoded by HFBJIN_10905.
- ATP + CoA + Myristic acid => PPi + H+ + AMP + Myristoyl-CoA in the cytosol. acyl-coenzyme A ligase (EC 6.2.1.3), encoded by HFBJIN_10905.
- H+ + NAD + 2 Reduced rubredoxin <=> NADH + 2 Oxidized rubredoxin in the cytosol. Rubredoxin:NAD+ oxidoreductase (EC 1.18.1.3), no gene assigned.
- ATP [cytosol] + CoA [cytosol] + H+ [extracellular space] + Decanoate [extracellular space] => PPi [cytosol] + 2 H+ [cytosol] + AMP [cytosol] + Decanoyl-CoA [cytosol]. fatty-acid-CoA ligase (decanoate transport via vectoral Co-A coupling) (EC 6.2.1.3), encoded by HFBJIN_10905.
- ATP [cytosol] + CoA [cytosol] + H+ [extracellular space] + ddca [extracellular space] => PPi [cytosol] + 2 H+ [cytosol] + AMP [cytosol] + Lauroyl-CoA [cytosol]. fatty-acid-CoA ligase (dodecanoate transport via vectoral Co-A coupling) (EC 6.2.1.3), encoded by HFBJIN_10905.
- ATP [cytosol] + CoA [cytosol] + H+ [extracellular space] + Myristic acid [extracellular space] => PPi [cytosol] + 2 H+ [cytosol] + AMP [cytosol] + Myristoyl-CoA [cytosol]. fatty-acid-CoA ligase (tetradecanoate transport via vectoral Co-A coupling) (EC 6.2.1.3), encoded by HFBJIN_10905.
- ATP [cytosol] + CoA [cytosol] + H+ [extracellular space] + tetradecenoate [extracellular space] => PPi [cytosol] + H+ [cytosol] + AMP [cytosol] + Tetradecenoyl-CoA [cytosol]. fatty-acid-CoA ligase (tetradecenoate transport via vectoral Co-A coupling) (EC 6.2.1.3), encoded by HFBJIN_10905.
- ATP [cytosol] + CoA [cytosol] + H+ [extracellular space] + Palmitate [extracellular space] => PPi [cytosol] + 2 H+ [cytosol] + AMP [cytosol] + Palmitoyl-CoA [cytosol]. fatty-acid-CoA ligase (hexadecanoate transport via vectoral Co-A coupling) (EC 6.2.1.3), encoded by HFBJIN_10905.
- ATP [cytosol] + CoA [cytosol] + H+ [extracellular space] + hexadecenoate [extracellular space] => PPi [cytosol] + H+ [cytosol] + AMP [cytosol] + Hexadecenoyl-CoA [cytosol]. fatty-acid-CoA ligase (hexadecenoate transport via vectoral Co-A coupling) (EC 6.2.1.3), encoded by HFBJIN_10905.
- ATP [cytosol] + CoA [cytosol] + H+ [extracellular space] + ocdca [extracellular space] => PPi [cytosol] + 2 H+ [cytosol] + AMP [cytosol] + strcoa [cytosol]. fatty-acid-CoA ligase (octadecanoate transport via vectoral Co-A coupling) (EC 6.2.1.3), encoded by HFBJIN_10905.
- ATP [cytosol] + CoA [cytosol] + H+ [extracellular space] + octadecenoate [extracellular space] => PPi [cytosol] + H+ [cytosol] + AMP [cytosol] + Octadecenoyl-CoA [cytosol]. fatty-acid-CoA ligase (octadecenoate transport via vectoral Co-A coupling) (EC 6.2.1.3), encoded by HFBJIN_10905.
- ATP [cytosol] + CoA [cytosol] + H+ [extracellular space] + Hexanoate [extracellular space] => PPi [cytosol] + 2 H+ [cytosol] + AMP [cytosol] + Hexanoyl-CoA [cytosol]. fatty-acid-CoA ligase (hexanoate transport via vectoral Co-A coupling) (EC 6.2.1.3), encoded by HFBJIN_10905.
- ATP [cytosol] + CoA [cytosol] + H+ [extracellular space] + octanoate [extracellular space] => PPi [cytosol] + 2 H+ [cytosol] + AMP [cytosol] + Octanoyl-CoA [cytosol]. fatty-acid-CoA ligase (octanoate transport via vectoral Co-A coupling) (EC 6.2.1.3), encoded by HFBJIN_10905.
- ATP + CoA + octadecynoate => PPi + AMP + Octadecynoyl-CoA in the cytosol. fatty-acid--CoA ligase (octadecynoate) (EC 6.2.1.3), encoded by HFBJIN_10905.
- ATP + CoA + ocdca => PPi + H+ + AMP + strcoa in the cytosol. acyl-coenzyme A ligase (EC 6.2.1.3), encoded by HFBJIN_10905. MetaNetX MNXR99164.
- ATP + CoA + ddca => PPi + H+ + AMP + Lauroyl-CoA in the cytosol. acyl-coenzyme A ligase (EC 6.2.1.3), encoded by HFBJIN_10905. MetaNetX MNXR120051.
- ATP + CoA + Decanoate => PPi + H+ + AMP + Decanoyl-CoA in the cytosol. fatty-acid--CoA ligase (decanoate), peroxisomal (EC 6.2.1.3), encoded by HFBJIN_10905. MetaNetX MNXR118203.
- H2O + NAD + octanal <=> 2 H+ + NADH + octanoate in the cytosol. 1-octanal dehydrogenase (NAD+) (EC 1.2.1.3, 1.1.1.70), encoded by HFBJIN_04055 or HFBJIN_10130 or HFBJIN_11770 or HFBJIN_13430 or HFBJIN_25270. MetaNetX MNXR95760.
- ATP + CoA + octanoate => PPi + H+ + AMP + Octanoyl-CoA in the cytosol. octanoyl-CoA ligase (EC 6.2.1.3), encoded by HFBJIN_10905. MetaNetX MNXR99205.
- H2O + NAD + 1-Octanal <=> 2 H+ + NADH + octanoate in the cytosol. fatty aldehyde dehydrogenase (EC 1.2.1.3, 1.1.1.70), encoded by HFBJIN_04055 or HFBJIN_10130 or HFBJIN_11770 or HFBJIN_13430 or HFBJIN_25270.
- ATP + CoA + Fatty acid (Iso-C16:1) <=> PPi + H+ + AMP + Iso-C16:1 CoA in the cytosol. fatty-acid--CoA ligase (Iso-C16:1) (EC 6.2.1.3), encoded by HFBJIN_10905.
- ATP + CoA + Fatty acid (Anteiso-C17:1) <=> PPi + H+ + AMP + Anteiso-C17:1 CoA in the cytosol. fatty-acid--CoA ligase (anteiso-C17:1) (EC 6.2.1.3), encoded by HFBJIN_10905.
- ATP + CoA + Fatty acid (Iso-C17:1) <=> PPi + H+ + AMP + Iso-C17:1 CoA in the cytosol. fatty-acid--CoA ligase (Iso-C17:1) (EC 6.2.1.3), encoded by HFBJIN_10905.
- ATP + CoA + fa1 => PPi + AMP + Iso-C14:0 CoA in the cytosol. fatty-acid--CoA ligase (Iso-C14:0) (EC 6.2.1.3), encoded by HFBJIN_10905.
- ATP + CoA + fa4 => PPi + AMP + Anteiso-C15:0 CoA in the cytosol. fatty-acid--CoA ligase (anteiso-C15:0) (EC 6.2.1.3), encoded by HFBJIN_10905.
- ATP + CoA + fa3 => PPi + AMP + Iso-C15:0 CoA in the cytosol. fatty-acid--CoA ligase (Iso-C15:0) (EC 6.2.1.3), encoded by HFBJIN_10905.
- ATP + CoA + fa6 => PPi + AMP + Iso-C16:0 CoA in the cytosol. fatty-acid--CoA ligase (Iso-C16:0) (EC 6.2.1.3), encoded by HFBJIN_10905.
- ATP + CoA + fa11 => PPi + AMP + Iso-C17:0 CoA in the cytosol. fatty-acid--CoA ligase (Iso-C17:0) (EC 6.2.1.3), encoded by HFBJIN_10905.
- ATP + CoA + Oleate => PPi + H+ + AMP + cis-octadec-9-enoyl-coa in the cytosol. acyl coa transferase (c18:1(c9)) (EC 6.2.1.3), encoded by HFBJIN_10905. MetaNetX MNXR122919.
- H2O + NAD + 3-Butyn-1-al <=> 2 H+ + NADH + 3-Butynoate in the cytosol. 3-Butyn-1-al:NAD+ oxidoreductase (EC 1.2.1.3, 1.1.1.70), encoded by HFBJIN_04055 or HFBJIN_10130 or HFBJIN_11770 or HFBJIN_13430 or HFBJIN_25270.

Genes: HFBJIN_04055, HFBJIN_10130, HFBJIN_11770, HFBJIN_13430, HFBJIN_25270, HFBJIN_10905